KBase model GCF_000020025.1: Lipopolysaccharide biosynthesis
Organism: Nostoc punctiforme PCC 73102
18 reactions and 5 genes.
The model file names no subsystems; reactions are grouped by the subsystem or pathway that their identifiers have in BiGG, VMH, KEGG or MetaCyc, so a group may be only a fragment of its pathway.

1. (R)-3-Hydroxytetradecanoly-[acyl-carrier-protein]:UDP-N-acetyl-glucosamine 3-O-(3-hydroxytetradecanoyl)transferase (rxn06729_c0), EC 2.3.1.129
   UDP-N-acetylglucosamine + H+ + HMA => UDP-3-O-(beta-hydroxymyristoyl)-N-acetylglucosamine + ACP  (cytosol)
   Genes: NPUN_RS14935

2. UDP-3-O-[(3R)-3-hydroxymyristoyl]-N-acetylglucosamine amidohydrolase (rxn03146_c0), EC 3.5.1.108
   H2O + UDP-3-O-(beta-hydroxymyristoyl)-N-acetylglucosamine <=> Acetate + UDP-3-O-(beta-hydroxymyristoyl)-D-glucosamine  (cytosol)
   Genes: NPUN_RS14925

3. (3R)-3-hydroxymyristoyl-[acyl-carrier protein]:UDP-3-O-[(3R)-3-hydroxymyristoyl]-alpha-D-glucosamine N-acetyltransferase (rxn06723_c0), EC 2.3.1.191
   UDP-3-O-(beta-hydroxymyristoyl)-D-glucosamine + HMA => UDP-2,3-bis(3-hydroxytetradecanoyl)glucosamine + ACP  (cytosol)
   Genes: NPUN_RS22365

4. UDP-2,3-bis(3-hydroxytetradecanoyl)glucosamine:2,3-bis-(3-hydroxytetradecanoyl)-alpha-D-glucosaminyl-1-phosphate 2,3-bis(3-hydroxytetradecanoyl)-glucosaminyltransferase (rxn03159_c0), EC 2.4.1.182
   UDP-2,3-bis(3-hydroxytetradecanoyl)glucosamine + Lipid X <=> UDP + Lipid A disaccharide  (cytosol)
   Genes: NPUN_RS18980 and NPUN_RS14940

5. ATP:2,3,2',3'-tetrakis(3-hydroxytetradecanoyl)-D-glucosaminyl-beta-D-1,6-glucosaminyl-alpha-phosphate 4-O'-phosphotransferase (rxn03181_c0), EC 2.7.1.130
   ATP + Lipid A disaccharide => ADP + H+ + Lipid IV(A)  (cytosol)

6. CMP-3-deoxy-D-manno-oct-2-ulosonate:lipid IVA 3-deoxy-D-manno-oct-2-ulosonate transferase (rxn03182_c0), EC 2.4.99.12
   CMP-KDO + Lipid IV(A) => CMP + H+ + KDO-lipid IV(A)  (cytosol)

7. CMP-3-deoxy-D-manno-oct-2-ulosonate:(KDO)-lipid IVA 3-deoxy-D-manno-oct-2-ulosonate transferase (rxn03439_c0), EC 2.4.99.13
   CMP-KDO + KDO-lipid IV(A) => CMP + H+ + kdo2-lipid iva  (cytosol)

8. Endotoxin Synthesis (lauroyl transferase) (rxn06865_c0), EC 2.3.1.-, 2.3.1.241
   kdo2-lipid iva + Dodecanoyl-ACP => Lauroyl-KDO2-lipid IV(A) + ACP  (cytosol)

9. Endotoxin Synthesis (myristoyl transferase) (rxn06848_c0), EC 2.3.1.-
   Lauroyl-KDO2-lipid IV(A) + Myristoyl-ACP => kdo2-lipid a + ACP  (cytosol)

10. UDP-2,3-bis[(3R)-3-hydroxymyristoyl]-alpha-D-glucosamine 2,3-bis[(3R)-3-hydroxymyristoyl]-beta-D-glucosaminyl 1-phosphate phosphohydrolase (rxn03130_c0), EC 3.6.1.54
   H2O + UDP-2,3-bis(3-hydroxytetradecanoyl)glucosamine => 2 H+ + UMP + Lipid X  (cytosol)

11. phosphoenolpyruvate:D-arabinose-5-phosphate C-(1-carboxyvinyl)transferase (phosphate-hydrolysing, 2-carboxy-2-oxoethyl-forming) (rxn02331_c0), EC 2.5.1.55, 4.1.2.16
   H2O + Phosphoenolpyruvate + D-Arabinose5-phosphate => Phosphate + 3-Deoxy-D-manno-octulosonate8-phosphate  (cytosol)

12. 3-Deoxy-D-manno-octulosonate-8-phosphate 8-phosphohydrolase (rxn02404_c0), EC 3.1.3.45
   H2O + 3-Deoxy-D-manno-octulosonate8-phosphate => Phosphate + KDO  (cytosol)

13. CTP:3-deoxy-D-manno-octulosonate cytidylyltransferase (rxn02405_c0), EC 2.7.7.38
   CTP + KDO => PPi + H+ + CMP-KDO  (cytosol)

14. D-glycero-beta-D-manno-heptose-7-phosphate aldose-ketose-isomerase (rxn03917_c0), EC 5.3.1.28
   Sedoheptulose7-phosphate => D-Glycero-D-manno-heptose7-phosphate  (cytosol)

15. ATP:D-glycero-beta-D-manno-heptose 7-phosphate 1-phosphotransferase (rxn03918_c0), EC 2.7.1.167
   ATP + D-Glycero-D-manno-heptose7-phosphate => ADP + H+ + D-Glycero-D-manno-heptose1-7-bisphosphate  (cytosol)

16. D-glycero-beta-D-manno-heptose 1,7-bisphosphate 7-phosphohydrolase (rxn03919_c0), EC 3.1.3.82
   H2O + D-Glycero-D-manno-heptose1-7-bisphosphate => Phosphate + D-Glycero-D-manno-heptose1-phosphate  (cytosol)

17. ATP:D-glycero-beta-D-manno-heptose 1-phosphate adenylyltransferase (rxn03916_c0), EC 2.7.7.70
   ATP + D-Glycero-D-manno-heptose1-phosphate => PPi + ADP-D-glycero-D-manno-heptose  (cytosol)

18. ADP-D-glycero-D-manno-heptose 6-epimerase (rxn03511_c0), EC 5.1.3.20
   ADP-D-glycero-D-manno-heptose => ADP-L-glycero-D-manno-heptose  (cytosol)

Genes: NPUN_RS18980, NPUN_RS14940, NPUN_RS22365, NPUN_RS14925, NPUN_RS14935